One subsystem of Gut microbiome atlas model msp_0763, a genome-scale metabolic model of Oscillibacter sp. ER4 / Firmicutes bacterium CAG:129 59 24 (metagenomic species pangenome msp_0763): 3 reactions.
The model file names no subsystems; reactions are grouped by the subsystem or pathway that their identifiers have in BiGG, VMH, KEGG or MetaCyc, so a group may be only a fragment of its pathway.

reaction | equation | compartment | EC | gene rule | PMID
rxn07679 | H2O + trans-2-Enoyl-OPC8-CoA => 3-Hydroxy-OPC8-CoA | cytosol | 4.2.1.17, 4.2.1.74 | - | -
rxn07683 | H2O + trans-2-Enoyl-OPC6-CoA => 3-Hydroxy-OPC6-CoA | cytosol | 4.2.1.17, 4.2.1.74 | - | -
rxn07687 | H2O + trans-2-Enoyl-OPC4-CoA => 3-Hydroxy-OPC4-CoA | cytosol | 4.2.1.17, 4.2.1.74 | - | -

Subsystem: alpha-Linolenic acid metabolism